One subsystem of AGORA2 Kytococcus sedentarius DSM 20547, a genome-scale metabolic model of Kytococcus sedentarius DSM 20547, version 2.01: 4 reactions and 2 genes.
Reactions are grouped by the subsystem they have in other AGORA2 strains.

reaction | equation | compartment | EC | gene rule | PMID
Myo-inositol-1-phosphate isomerase | 1D-myo-inositol 1-phosphate(2-) ⇌ D-Glucose 6-phosphate | cytoplasm | 5.5.1.4 | g.1725.peg.1819 | -
Myo-Inositol 1-Phosphatase | Water + 1D-myo-inositol 1-phosphate(2-) → myo-inositol + hydrogenphosphate | cytoplasm | 3.1.3.25 | g.1725.peg.158 | -
Myo-Inositol 3-Phosphatase | Water + 1D-myo-inositol 3-phosphate(2-) → myo-inositol + hydrogenphosphate | cytoplasm | 3.1.3.25 | g.1725.peg.158 | -
Myo-Inositol 4-Phosphatase | Water + 1D-myo-inositol 4-phosphate(2-) → myo-inositol + hydrogenphosphate | cytoplasm | 3.1.3.25 | g.1725.peg.158 | -

Subsystem: Inositol phosphate metabolism